ATP-driven transport in an organism or community that the file does not name
Subsystem of GCF_039521305.1 (pascalaldo/bigg_models_data), a genome-scale metabolic model of an organism or community that the file does not name. It holds 13 reactions and 20 genes.
The model file names no subsystems; reactions are grouped by the subsystem or pathway that their identifiers have in BiGG, VMH, KEGG or MetaCyc, so a group may be only a fragment of its pathway.

- L-Arginine [extracellular space] + ATP [cytosol] + H2O [cytosol] => ADP [cytosol] + L-Arginine [cytosol] + H+ [cytosol] + Phosphate [cytosol]. L-arginine transport via ABC system (EC 3.6.3.21), encoded by CLOINNGCF_039521305_18130 or CLOINNGCF_039521305_18135 or CLOINNGCF_039521305_21460 or (CLOINNGCF_039521305_04030 and CLOINNGCF_039521305_04035 and CLOINNGCF_039521305_04040).
- L-Asparagine [extracellular space] + ATP [cytosol] + H2O [cytosol] => ADP [cytosol] + L-Asparagine [cytosol] + H+ [cytosol] + Phosphate [cytosol]. L-asparagine transport via ABC system, encoded by CLOINNGCF_039521305_18130 or CLOINNGCF_039521305_18135 or CLOINNGCF_039521305_21460.
- ATP [cytosol] + Glycine [extracellular space] + H2O [cytosol] => ADP [cytosol] + Glycine [cytosol] + H+ [cytosol] + Phosphate [cytosol]. Glycine transport via ABC system, encoded by CLOINNGCF_039521305_18130 or CLOINNGCF_039521305_18135 or CLOINNGCF_039521305_21460.
- ATP [cytosol] + H2O [cytosol] + L-Lysine [extracellular space] => ADP [cytosol] + H+ [cytosol] + L-Lysine [cytosol] + Phosphate [cytosol]. L-lysine transport via ABC system (EC 3.6.3.21), encoded by CLOINNGCF_039521305_18130 or CLOINNGCF_039521305_18135 or CLOINNGCF_039521305_21460.
- ATP [cytosol] + H2O [cytosol] + Sodium [extracellular space] => ADP [cytosol] + H+ [cytosol] + Sodium [cytosol] + Phosphate [cytosol]. NAabc, encoded by CLOINNGCF_039521305_04250 or CLOINNGCF_039521305_19310.
- ATP [cytosol] + H2O [cytosol] + Nitrate [extracellular space] => ADP [cytosol] + H+ [cytosol] + Nitrate [cytosol] + Phosphate [cytosol]. NO3abc, encoded by CLOINNGCF_039521305_00095 or CLOINNGCF_039521305_03885 or (CLOINNGCF_039521305_21855 and CLOINNGCF_039521305_21860 and CLOINNGCF_039521305_21865).
- ATP [cytosol] + H2O [cytosol] + L-Phenylalanine [extracellular space] => ADP [cytosol] + H+ [cytosol] + L-Phenylalanine [cytosol] + Phosphate [cytosol]. PHEabc, encoded by CLOINNGCF_039521305_18130 or CLOINNGCF_039521305_18135 or CLOINNGCF_039521305_21460.
- ATP [cytosol] + H2O [cytosol] + Phosphonate [extracellular space] => ADP [cytosol] + H+ [cytosol] + Phosphate [cytosol] + Phosphonate [cytosol]. PPATabc, encoded by CLOINNGCF_039521305_00155 or CLOINNGCF_039521305_00170.
- ATP [cytosol] + H2O [cytosol] + Raffinose [extracellular space] => ADP [cytosol] + H+ [cytosol] + Phosphate [cytosol] + Raffinose [cytosol]. Raffinose transport via ABC system (import), no gene assigned.
- ATP [cytosol] + H2O [cytosol] + L-Serine [extracellular space] => ADP [cytosol] + H+ [cytosol] + Phosphate [cytosol] + L-Serine [cytosol]. L-serine transport via ABC system, encoded by CLOINNGCF_039521305_18130 or CLOINNGCF_039521305_18135 or CLOINNGCF_039521305_21460.
- ATP [cytosol] + H2O [cytosol] + L-Threonine [extracellular space] => ADP [cytosol] + H+ [cytosol] + Phosphate [cytosol] + L-Threonine [cytosol]. L-threonine transport via ABC system, encoded by CLOINNGCF_039521305_18130 or CLOINNGCF_039521305_18135 or CLOINNGCF_039521305_21460 or (CLOINNGCF_039521305_14520 and CLOINNGCF_039521305_14525 and CLOINNGCF_039521305_14530 and CLOINNGCF_039521305_14535 and CLOINNGCF_039521305_14540).
- ATP [cytosol] + H2O [cytosol] + L-Tryptophan [extracellular space] => ADP [cytosol] + H+ [cytosol] + Phosphate [cytosol] + L-Tryptophan [cytosol]. TRPabc, encoded by CLOINNGCF_039521305_18130 or CLOINNGCF_039521305_18135 or CLOINNGCF_039521305_21460.
- ATP [cytosol] + H2O [cytosol] + L-Tyrosine [extracellular space] => ADP [cytosol] + H+ [cytosol] + Phosphate [cytosol] + L-Tyrosine [cytosol]. TYRabc, encoded by CLOINNGCF_039521305_18130 or CLOINNGCF_039521305_18135 or CLOINNGCF_039521305_21460.